One subsystem of GCA_001729785.1 (dienerlab/2026_strain_course), a genome-scale metabolic model of an organism or community that the file does not name: 22 reactions and 5 genes.

1. Succinyl-CoA:acetyl-CoA C-acyltransferase, EC 2.3.1.16, 2.3.1.9
   CoA + 3-Oxoadipyl-CoA -> Acetyl-CoA + Succinyl-CoA  (cytosol)
   Genes: CP017183_1_2038 or CP017183_1_3019 or CP017183_1_3497 or CP017183_1_4116

2. Acetyl-CoA:acetyl-CoA C-acetyltransferase, EC 2.3.1.16, 2.3.1.9
   2 Acetyl-CoA <-> CoA + Acetoacetyl-CoA  (cytosol)
   Genes: CP017183_1_2038 or CP017183_1_3019 or CP017183_1_3497 or CP017183_1_4116

3. acetyl-CoA:propanoyl-CoA 2-C-acetyltransferase, EC 2.3.1.16, 2.3.1.9
   Acetyl-CoA + Propionyl-CoA <-> CoA + 2-Methylacetoacetyl-CoA  (cytosol)
   Genes: CP017183_1_2038 or CP017183_1_3019 or CP017183_1_3497 or CP017183_1_4116

4. butanoyl-CoA:acetyl-CoA C-butanoyltransferase, EC 2.3.1.16, 2.3.1.9
   Acetyl-CoA + Butyryl-CoA <-> CoA + 3-Oxohexanoyl-CoA  (cytosol)
   Genes: CP017183_1_2038 or CP017183_1_3019 or CP017183_1_3497 or CP017183_1_4116

5. Octanoyl-CoA:acetyl-CoA C-acyltransferase, EC 2.3.1.16, 2.3.1.9
   Acetyl-CoA + Octanoyl-CoA <-> CoA + 3-Oxodecanoyl-CoA  (cytosol)
   Genes: CP017183_1_2038 or CP017183_1_3019 or CP017183_1_3497 or CP017183_1_4116

6. myristoyl-CoA:acetylCoA C-myristoyltransferase, EC 2.3.1.16, 2.3.1.9
   Acetyl-CoA + Myristoyl-CoA <-> CoA + 3-Oxopalmitoyl-CoA  (cytosol)
   Genes: CP017183_1_2038 or CP017183_1_3019 or CP017183_1_3497 or CP017183_1_4116

7. Decanoyl-CoA:acetyl-CoA C-acyltransferase, EC 2.3.1.16, 2.3.1.9
   Acetyl-CoA + Decanoyl-CoA <-> CoA + 3-Oxododecanoyl-CoA  (cytosol)
   Genes: CP017183_1_2038 or CP017183_1_3019 or CP017183_1_3497 or CP017183_1_4116

8. Hexanoyl-CoA:acetyl-CoA C-acyltransferase, EC 2.3.1.16, 2.3.1.9
   Acetyl-CoA + Hexanoyl-CoA <-> CoA + 3-Oxooctanoyl-CoA  (cytosol)
   Genes: CP017183_1_2038 or CP017183_1_3019 or CP017183_1_3497 or CP017183_1_4116

9. rxn03796, EC 2.3.1.16, 2.3.1.9
   CoA + Benzoyl acetyl-CoA <-> H+ + Acetyl-CoA + Benzoyl-CoA  (cytosol)
   Genes: CP017183_1_2038 or CP017183_1_3019 or CP017183_1_3497 or CP017183_1_4116

10. Acyl-CoA:acetyl-CoA C-acyltransferase, EC 2.3.1.16, 2.3.1.9
   Acetyl-CoA + Acyl-CoA <-> CoA + 3-Oxoacyl-CoA  (cytosol)
   Genes: CP017183_1_2038 or CP017183_1_3019 or CP017183_1_3497 or CP017183_1_4116

11. Lauroyl-CoA:acetyl-CoA C-acyltransferase, EC 2.3.1.16, 2.3.1.9
   Acetyl-CoA + Lauroyl-CoA <-> CoA + 3-Oxotetradecanoyl-CoA  (cytosol)
   Genes: CP017183_1_2038 or CP017183_1_3019 or CP017183_1_3497 or CP017183_1_4116

12. rxn07681, EC 2.3.1.16, 2.3.1.9
   Acetyl-CoA + OPC6-CoA <-> CoA + 3-Oxo-OPC8-CoA  (cytosol)
   Genes: CP017183_1_2038 or CP017183_1_3019 or CP017183_1_3497 or CP017183_1_4116

13. rxn07685, EC 2.3.1.16, 2.3.1.9
   Acetyl-CoA + OPC4-CoA <-> CoA + 3-Oxo-OPC6-CoA  (cytosol)
   Genes: CP017183_1_2038 or CP017183_1_3019 or CP017183_1_3497 or CP017183_1_4116

14. rxn07689, EC 2.3.1.16, 2.3.1.9
   Acetyl-CoA + (+)-7-Isojasmonic acid CoA <-> CoA + 3-Oxo-OPC4-CoA  (cytosol)
   Genes: CP017183_1_2038 or CP017183_1_3019 or CP017183_1_3497 or CP017183_1_4116

15. rxn07727, EC 2.3.1.16, 2.3.1.9
   Acetyl-CoA + (4Z,7Z,10Z,13Z,16Z,19Z)-Docosahexaenoyl-CoA <-> CoA + (6Z,9Z,12Z,15Z,18Z,21Z)-3-Oxotetracosahexa-6,9,12,15,18,21-enoyl-CoA  (cytosol)
   Genes: CP017183_1_2038 or CP017183_1_3019 or CP017183_1_3497 or CP017183_1_4116

16. rxn07743, EC 2.3.1.16, 2.3.1.9
   Acetyl-CoA + (4Z,7Z,10Z,13Z,16Z)-Docosapentaenoyl-CoA <-> CoA + (6Z,9Z,12Z,15Z,18Z)-3-Oxotetracosapenta-6,9,12,15,18-enoyl-CoA  (cytosol)
   Genes: CP017183_1_2038 or CP017183_1_3019 or CP017183_1_3497 or CP017183_1_4116

17. 7-methyl-3-oxo-6-octenoyl-CoA:acetyl-CoA C-acyltransferase, EC 2.3.1.16, 2.3.1.9
   CoA + 7-Methyl-3-oxo-6-octenoyl-CoA <-> Acetyl-CoA + 5-Methylhex-4-enoyl-CoA  (cytosol)
   Genes: CP017183_1_2038 or CP017183_1_3019 or CP017183_1_3497 or CP017183_1_4116

18. 3-methylcrotonyl-CoA:acetyl-CoA C-acyltransferase, EC 2.3.1.16, 2.3.1.9
   CoA + 5-Methyl-3-oxo-4-hexenoyl-CoA <-> H+ + Acetyl-CoA + Dimethylacryloyl-CoA  (cytosol)
   Genes: CP017183_1_2038 or CP017183_1_3019 or CP017183_1_3497 or CP017183_1_4116

19. Isopentenyl-diphosphate delta3-delta2-isomerase, EC 5.3.3.2
   Isopentenyldiphosphate <-> DMAPP  (cytosol)
   Genes: CP017183_1_3527

20. acetyl-CoA C-acyltransferase, putative / 3-ketoacyl-CoA thiolase, putative, EC 2.3.1.16, 2.3.1.9
   CoA + 3alpha,7alpha-Dihydroxy-5beta-24-oxocholestanoyl-CoA -> Propionyl-CoA + Chenodeoxyglycocholoyl-CoA  (cytosol)
   Genes: CP017183_1_2038 or CP017183_1_3019 or CP017183_1_3497 or CP017183_1_4116

21. 3-ketoacyl-CoA thiolase, EC 2.3.1.16, 2.3.1.9
   CoA + 3-Oxostearoyl-CoA -> H+ + Acetyl-CoA + Palmitoyl-CoA  (cytosol)
   Genes: CP017183_1_2038 or CP017183_1_3019 or CP017183_1_3497 or CP017183_1_4116

22. Isopentenyl phosphate isomerase, EC 5.3.3.2
   Isopentenyl phosphate <-> DMAP  (cytosol)
   Genes: CP017183_1_3527

Subsystem: isoprene biosynthesis II (engineered)